Exchange/demand reaction in Pseudomonas alcaliphila 34
Subsystem of AGORA 1.03 Pseudomonas alcaliphila 34, a genome-scale metabolic model of Pseudomonas alcaliphila 34. It holds 181 reactions and 117 genes.

1. Demand for ATP, Cytosolic (DM_atp_c_)
   ATP + H2O → ADP + H+ + phosphate  (cytosol)
   Genes: g.25866.CDS.512

2. DNA replication (dreplication)
   → DNA replication  (cytosol)
   Genes: g.25866.CDS.1812 and g.25866.CDS.340 and unknown gene and (g.25866.CDS.891 or g.25866.CDS.2157 or g.25866.CDS.499) and unknown gene and g.25866.CDS.2725 and g.25866.CDS.2398 and g.25866.CDS.3012 and g.25866.CDS.2010 and unknown genes and g.25866.CDS.221 and g.25866.CDS.4502 and g.25866.CDS.1009 and g.25866.CDS.3675 and (g.25866.CDS.3857 or g.25866.CDS.4377) and g.25866.CDS.4322 and (g.25866.CDS.4235 or g.25866.CDS.1899) and g.25866.CDS.1794 and g.25866.CDS.2543 and g.25866.CDS.4581 and g.25866.CDS.952 and g.25866.CDS.4146

3. Protein biosynthesis (pbiosynthesis)
   → Protein biosynthesis  (cytosol)
   Genes: g.25866.CDS.412 and g.25866.CDS.744 and g.25866.CDS.614 and (g.25866.CDS.4433 or g.25866.CDS.1787) and g.25866.CDS.259 and g.25866.CDS.2427 and g.25866.CDS.3189 and g.25866.CDS.699 and g.25866.CDS.35 and g.25866.CDS.4796 and g.25866.CDS.447 and g.25866.CDS.348 and g.25866.CDS.241 and unknown gene and g.25866.CDS.2516 and g.25866.CDS.3021 and g.25866.CDS.498 and g.25866.CDS.587 and g.25866.CDS.4830 and g.25866.CDS.1582 and g.25866.CDS.403 and g.25866.CDS.4598 and g.25866.CDS.1409 and g.25866.CDS.782 and g.25866.CDS.995 and g.25866.CDS.3989 and g.25866.CDS.75 and g.25866.CDS.4889 and (g.25866.CDS.4082 or g.25866.CDS.1957) and g.25866.CDS.710 and g.25866.CDS.897 and g.25866.CDS.895 and g.25866.CDS.255 and g.25866.CDS.626 and g.25866.CDS.803 and g.25866.CDS.229 and g.25866.CDS.774 and g.25866.CDS.757 and (g.25866.CDS.4594 or g.25866.CDS.1179) and g.25866.CDS.4698 and g.25866.CDS.867 and g.25866.CDS.686 and (g.25866.CDS.4294 or g.25866.CDS.1669) and g.25866.CDS.294 and g.25866.CDS.2335 and (g.25866.CDS.2511 or g.25866.CDS.4002) and g.25866.CDS.937 and g.25866.CDS.136 and g.25866.CDS.820 and g.25866.CDS.488 and g.25866.CDS.382 and g.25866.CDS.4948 and g.25866.CDS.356 and g.25866.CDS.1510 and g.25866.CDS.393 and g.25866.CDS.4048 and g.25866.CDS.3404 and g.25866.CDS.399 and g.25866.CDS.4068 and g.25866.CDS.1449 and g.25866.CDS.3941 and g.25866.CDS.104 and g.25866.CDS.13 and g.25866.CDS.114 and g.25866.CDS.994 and g.25866.CDS.621 and g.25866.CDS.96 and g.25866.CDS.1304 and g.25866.CDS.375 and g.25866.CDS.128 and g.25866.CDS.4096 and unknown gene and (g.25866.CDS.4938 or g.25866.CDS.1348) and (g.25866.CDS.3770 or g.25866.CDS.2928) and (g.25866.CDS.3285 or g.25866.CDS.521) and g.25866.CDS.1020 and g.25866.CDS.4568

4. RNA transcription (rtranscription)
   → RNA transcription  (cytosol)
   Genes: g.25866.CDS.3390 and g.25866.CDS.196 and g.25866.CDS.208 and g.25866.CDS.931 and unknown gene and g.25866.CDS.934 and g.25866.CDS.298 and g.25866.CDS.990 and g.25866.CDS.1499 and unknown gene and g.25866.CDS.58 and unknown gene and g.25866.CDS.854

Boundary reactions, cytosol, leaves the system: 5-deoxyribose; 5-Methylthio-D-ribose; L-homocysteine.

Boundary reactions, cytosol, both ways: 4,5-dihydroxy-2,3-pentanedione; Produced biomass.

Boundary reactions, extracellular space, both ways: 1,2-Diacyl-sn-glycerol (dioctadecanoyl, n-C18:0); meso-2,6-Diaminoheptanedioate; 2-Demethylmenaquinone 8; 2-Hydroxyphenylacetate; 2-Oxobutanoate; L-dopa; 3-methyl-2-oxopentanoate; 4-Aminobenzoate; 5-hydroxy-L-tryptophan; Citrate-Mg; Malonate; L-cysteate(1-); acetate; acetoacetate; acetaldehyde; N-acetyl-D-glucosamine; Adenosine; Adenosylcobalamin; L-alanine; L-alanyl-L-aspartate; L-alanyl-L-glutamine; L-alanyl-L-glutamate; L-alanylglycine; L-alanyl-L-histidine; L-alanyl-L-leucine; L-alanyl-L-threonine; Arbutin; L-argininium(1+); Arsenobetaine; L-asparagine; arsenite; arsenate; L-aspartate(1-); (R)-3-hydroxybutyrate; butyrate; butanesulfonate; calcium(2+); Cob(I)alamin; Cob(II)alamin; Cadmium; L-cysteinylglycine; Choline; Chloride; carbon dioxide; Co2+; cytosine; crotonobetaine; Cu2+; Cyanate; L-cysteine; Cytidine; 2-deoxyadenosine; dopaminium(1+); ethanesulfonate; ethanol; Fe2+; Fe3+; Ferrichrome; Folate; Formate; D-Fructose; Fumarate; D-Galactarate; galactitol; D-Glucosamine; gamma-butyrobetaine; glycolaldehyde; D-glucose; D-glucarate(2-); L-glutamine; L-glutamate(1-); Glycine; Glycyl-L-asparagine; Glycyl-L-aspartate; glycine betaine; Glycerol; Glycerol 3-phosphate; Gly-Cys; Glycyl-L-glutamine; Glycyl-L-glutamate; Glycylleucine; Glycyl-L-methionine; Glycylphenylalanine; Glycylproline; Glycyl-L-tyrosine; Reduced glutathione; Guanine; proton; Water; Hydrogen sulfide; Hexadecanoate (n-C16:0); hexanesulfonate; Hg2+; L-histidine; histamium; Hypoxanthine; L-isoleucine; indole-3-acetate; Inosine; Isethionic acid; potassium; (R)-lactate; (S)-lactate; L-leucine; L-lysinium(1+); (S)-malate(2-); Maltose; Maltohexaose; maltotriose; D-Mannose; D-Methionine; L-methionine; L-methionyl-L-alanine; L-methionine-R-sulfoxide; L-Methionine Sulfoxide; magnesium; Mn2+; D-Mannitol; 3-(n-Morpholino)Propanesulfonic Acid; Menaquinone 8; methanesulfonate; Sodium; Nicotinate; Nicotinamide; Ammonium; NMN; Nitrite; Nitrate; O2; octadecanoate (n-C18:0); octadecenoate (n-C18:1); Ornithine; Lead; L-phenylalanine; Protoheme; hydrogenphosphate; propionate; Diphosphate; Phenylpropanoate; L-proline; Putrescine; Pyridoxamine; Pyridoxal; Pyridoxine; Ubiquinone-8; Salicin; D-glucitol; L-serine; Siroheme; sulfate.

Boundary reactions, extracellular space, both ways: Spermidine; serotonin(1+); Succinate; Sucrose; sulfoacetate; Taurine; Thiamin; L-threonine; Thymidine; Trehalose; tryptaminium; thiosulfate(2-); tetradecanoate (n-C14:0); tyraminium; L-tyrosine; uracil; Urea; Uridine; L-valine; Xanthine; aldehydo-D-xylose; Zinc.

Genes: g.25866.CDS.512, g.25866.CDS.1812, g.25866.CDS.340, g.25866.CDS.891, g.25866.CDS.2157, g.25866.CDS.499, g.25866.CDS.2725, g.25866.CDS.2398, g.25866.CDS.3012, g.25866.CDS.2010, g.25866.CDS.221, g.25866.CDS.4502, g.25866.CDS.1009, g.25866.CDS.3675, g.25866.CDS.3857, g.25866.CDS.4377, g.25866.CDS.4322, g.25866.CDS.4235, g.25866.CDS.1899, g.25866.CDS.1794, g.25866.CDS.2543, g.25866.CDS.4581, g.25866.CDS.952, g.25866.CDS.4146, g.25866.CDS.412, g.25866.CDS.744, g.25866.CDS.614, g.25866.CDS.4433, g.25866.CDS.1787, g.25866.CDS.259, g.25866.CDS.2427, g.25866.CDS.3189, g.25866.CDS.699, g.25866.CDS.35, g.25866.CDS.4796, g.25866.CDS.447, g.25866.CDS.348, g.25866.CDS.241, g.25866.CDS.2516, g.25866.CDS.3021, g.25866.CDS.498, g.25866.CDS.587, g.25866.CDS.4830, g.25866.CDS.1582, g.25866.CDS.403, g.25866.CDS.4598, g.25866.CDS.1409, g.25866.CDS.782, g.25866.CDS.995, g.25866.CDS.3989, g.25866.CDS.75, g.25866.CDS.4889, g.25866.CDS.4082, g.25866.CDS.1957, g.25866.CDS.710, g.25866.CDS.897, g.25866.CDS.895, g.25866.CDS.255, g.25866.CDS.626, g.25866.CDS.803, g.25866.CDS.229, g.25866.CDS.774, g.25866.CDS.757, g.25866.CDS.4594, g.25866.CDS.1179, g.25866.CDS.4698, g.25866.CDS.867, g.25866.CDS.686, g.25866.CDS.4294, g.25866.CDS.1669, g.25866.CDS.294, g.25866.CDS.2335, g.25866.CDS.2511, g.25866.CDS.4002, g.25866.CDS.937, g.25866.CDS.136, g.25866.CDS.820, g.25866.CDS.488, g.25866.CDS.382, g.25866.CDS.4948, g.25866.CDS.356, g.25866.CDS.1510, g.25866.CDS.393, g.25866.CDS.4048, g.25866.CDS.3404, g.25866.CDS.399, g.25866.CDS.4068, g.25866.CDS.1449, g.25866.CDS.3941, g.25866.CDS.104, g.25866.CDS.13, g.25866.CDS.114, g.25866.CDS.994, g.25866.CDS.621, g.25866.CDS.96, g.25866.CDS.1304, g.25866.CDS.375, g.25866.CDS.128, g.25866.CDS.4096, g.25866.CDS.4938, g.25866.CDS.1348, g.25866.CDS.3770, g.25866.CDS.2928, g.25866.CDS.3285, g.25866.CDS.521, g.25866.CDS.1020, g.25866.CDS.4568, g.25866.CDS.3390, g.25866.CDS.196, g.25866.CDS.208, g.25866.CDS.931, g.25866.CDS.934, g.25866.CDS.298, g.25866.CDS.990, g.25866.CDS.1499, g.25866.CDS.58, g.25866.CDS.854